One subsystem of EMBL GEMs Shuttleworthia satelles DSM 14600, a genome-scale metabolic model of Shuttleworthia satelles DSM 14600: 3 reactions and 2 genes.
The model file names no subsystems; reactions are grouped by the subsystem or pathway that their identifiers have in BiGG, VMH, KEGG or MetaCyc, so a group may be only a fragment of its pathway.

1. Starch hydrolysis by alpha-1,4-amylase and alpha-1,6 pullulanase
   499 H2O + Starch n=1200 repeat units (300 repeat units amylose, 900 repeat units amylopectin, corresponds to potatoe starch) => 100 D-Glucose + 100 Maltose + 300 Maltotriose  (extracellular space)
   Genes: WP_006905134.1 and WP_006905808.1

2. Amylose hydrolysis by alpha-1,4-amylase
   199 H2O + Amylose (n=300 repeat units, alpha-1,4-glc) => 100 D-Glucose + 100 Maltose  (extracellular space)
   Genes: WP_006905134.1

3. Pullulane hydrolysis by alpha-1,6 pullulanase and ?
   399 H2O + Pullulan (n=1200 repeat units, alpha-1,4 and alph-1,6 bounds) => 400 Maltotriose  (extracellular space)
   Genes: WP_006905808.1

Subsystem: Starch metabolism